One subsystem of AGORA2 Escherichia coli P0299438 11, a genome-scale metabolic model of Escherichia coli P0299438 11, version 2.01: 13 reactions and 12 genes.

- N-acetylneuraminate => N-acetyl-D-mannosamine + Pyruvate in the cytosol. N-Acetylneuraminate lyase (EC 4.1.3.3), encoded by ECP029943811_RS18225. Rhea 23299; KEGG R01811; MetaNetX MNXR95296.
- N-acetyl-D-mannosamine + ATP => N-acetyl-D-mannosamine 6-phosphate(2-) + ADP + H+ in the cytosol. N-Acetyl-D-Mannosamine Kinase (EC 2.7.1.60), encoded by ECP029943811_RS18210. Rhea 25256; KEGG R02705; MetaNetX MNXR95805.
- N-acetyl-D-mannosamine 6-phosphate(2-) <=> N-acetyl-D-glucosamine 6-phosphate(2-) in the cytosol. N-acetylmannosamine 6-phosphate epimerase (EC 5.1.3.9), encoded by ECP029943811_RS18215. MetaNetX MNXR81674.
- N-acetyl-D-glucosamine 6-phosphate(2-) + H2O => Acetate + D-Glucosamine 6-phosphate in the cytosol. N-Acetylglucosamine-6-Phosphate Deacetylase (EC 3.5.1.25), encoded by ECP029943811_RS03415. Rhea 22939; KEGG R02059; MetaNetX MNXR95528.
- D-Glucosamine 6-phosphate + H2O => D-Fructose 6-phosphate + Ammonium in the cytosol. Glucosamine-6-Phosphate Deaminase (EC 3.5.99.6), encoded by ECP029943811_RS03420. Rhea 12175; KEGG R00765; MetaNetX MNXR99905.
- D-Fructose 6-phosphate + L-glutamine => D-Glucosamine 6-phosphate + L-glutamate in the cytosol. Glutamine-Fructose-6-Phosphate Transaminase (EC 2.6.1.16), encoded by 1116046.3.4075.peg. MetaNetX MNXR100107.
- H2O + UDP-N-acetyl-alpha-D-glucosamine(2-) <=> N-acetyl-D-mannosamine + H+ + UDP in the cytosol. UDP-N-acetyl-D-glucosamine 2-epimerase (Hydrolysis) (EC 3.2.1.183, 5.1.3.14, 5.1.3.7), encoded by ECP029943811_RS21025. KEGG R00414; MetaNetX MNXR105025.
- N-Acetyl-D-glucosamine 1-phosphate + H+ + UTP => Diphosphate + UDP-N-acetyl-alpha-D-glucosamine(2-) in the cytosol. UDP-N-Acetylglucosamine Diphosphorylase (EC 2.7.7.23), encoded by 1116046.3.4076_5_4.peg. MetaNetX MNXR105033.
- UDP-N-acetyl-alpha-D-glucosamine(2-) <=> UDP-N-acetyl-D-mannosamine in the cytosol. UDP-N-acetylglucosamine 2-epimerase (EC 5.1.3.14), encoded by ECP029943811_RS21025. MetaNetX MNXR55976.
- H2O + 2 NAD+ + UDP-N-acetyl-D-mannosamine => 3 H+ + 2 NADH + UDP-N-acetyl-D-mannosaminouronate in the cytosol. UDP-N-acetyl-D-mannosamine oxidoreductase (EC 1.1.1.336), encoded by ECP029943811_RS21030. MetaNetX MNXR55975.
- UDP-N-acetyl-alpha-D-glucosamine(2-) <=> UDP-N-acetyl-D-galactosamine(2-) in the cytosol. UDP-N-Acetylglucosamine 4-Epimerase (EC 5.1.3.7), encoded by ECP029943811_RS03845 or ECP029943811_RS03845. MetaNetX MNXR55978.
- (R)-3-Hydroxytetradecanoyl-[acyl-carrier protein] + UDP-N-acetyl-alpha-D-glucosamine(2-) <=> acyl carrier protein + UDP-3-O-(3-hydroxytetradecanoyl)-N-acetylglucosamine in the cytosol. UDP-N-acetylglucosamine acyltransferase (EC 2.3.1.129), encoded by ECP029943811_RS00900. MetaNetX MNXR38095.
- Phosphoenolpyruvate + UDP-N-acetyl-alpha-D-glucosamine(2-) <=> phosphate + UDP-N-acetyl-3-O-(1-carboxyvinyl)-D-glucosamine in the cytosol. UDP-N-acetylglucosamine 1-carboxyvinyltransferase (EC 2.5.1.7), encoded by ECP029943811_RS18075. MetaNetX MNXR55980.

Subsystem: Aminosugar metabolism